Model Exported from COBRA Toolbox (emilpaulitz/PCM): Shikimate Pathway
Organism: Arabidopsis thaliana
7 reactions and 11 genes.

1. 5-O-(1-Carboxyvinyl)-3-phosphoshikimate phosphate-lyase (chorismate-forming), EC 4.2.3.5
   5-Enolpyruvyl-shikimate-3-phosphate -> Orthophosphate + Chorismate  (chloroplast)
   Genes: LOC120075795

2. Phosphoenolpyruvate:D-erythrose-4-phosphate C-(1-carboxyvinyl)transferase (phosphate hydrolysing, 2-carboxy-2-oxoethyl-forming), EC 2.5.1.54
   H2O, water + Phosphoenolpyruvate + Erythrose 4-phosphate <-> Orthophosphate + 3-Deoxy-D-arabino-heptulosonate-7-phosphate  (chloroplast)
   Genes: LOC120073064 or LOC120074983 or LOC120078425 or LOC120092026 or lcl_NC_052351.1_prot_XP_038881596.1_1174 or lcl_NC_052352.1_prot_XP_038884038.1_773 or lcl_NC_052353.1_prot_XP_038888627.1_887 or lcl_NC_052359.1_prot_XP_038906146.1_576

3. 2-Dehydro-3-deoxy-D-arabino-heptonate 7-phosphate phosphate-lyase (cyclyzing), EC 4.2.3.4
   3-Deoxy-D-arabino-heptulosonate-7-phosphate -> Orthophosphate + 3-Dehydroquinate  (chloroplast)

4. 3-dehydroquinate hydro-lyase, EC 4.2.1.10
   3-Dehydroquinate <-> H2O, water + 3-Dehydroshikimate  (chloroplast)

5. shikimate:NADP+ 3-oxidoreductase, EC 1.1.1.25, 1.1.1.282
   NADPH + H+, proton + 3-Dehydroshikimate -> NADP+ + Shikimate  (chloroplast)

6. SA kinase, EC 2.7.1.71
   Adenosine 5-triphosphate + Shikimate -> Adenosine 5-diphosphate + H+, proton + Shikimate 3-phosphate  (chloroplast)
   Genes: LOC120072536

7. phosphoenolpyruvate:3-phosphoshikimate 5-O-(1-carboxyvinyl)-transferase, EC 2.5.1.19
   Phosphoenolpyruvate + Shikimate 3-phosphate <-> Orthophosphate + 5-Enolpyruvyl-shikimate-3-phosphate  (chloroplast)
   Genes: LOC120086621

Genes: LOC120075795, LOC120073064, LOC120074983, LOC120078425, LOC120092026, lcl_NC_052351.1_prot_XP_038881596.1_1174, lcl_NC_052352.1_prot_XP_038884038.1_773, lcl_NC_052353.1_prot_XP_038888627.1_887, lcl_NC_052359.1_prot_XP_038906146.1_576, LOC120086621, LOC120072536